Pathway: Cyanoamino acid metabolism - Dactylosporangium vinaceum NRRL B-16293
KEGG pathway dmat00460
Organism: Dactylosporangium vinaceum NRRL B-16293 (Prokaryotes > Bacteria > Actinomycetota > Dactylosporangium)
Projected from a reference pathway through KEGG orthologs, so not all of it need apply to this organism.
Class: Metabolism > Metabolism of other amino acids

Reactions
* L-Asparagine => L-Aspartate. L-Asparagine + H2O <=> L-Aspartate + Ammonia (R00485, EC 3.5.1.1). Catalysed by L-asparaginase: Dmats_08855.
* 3-Cyano-L-alanine => gamma-Glutamyl-beta-cyanoalanine. 3-Cyano-L-alanine + L-Glutamate <=> gamma-Glutamyl-beta-cyanoalanine + H2O (R03970, EC 2.3.2.2). Catalysed by gamma-glutamyltranspeptidase / glutathione hydrolase: Dmats_02765, ggt (Dmats_46855).
* 3-Aminopropiononitrile => gamma-Glutamyl-beta-aminopropiononitrile. 3-Aminopropiononitrile + L-Glutamate <=> gamma-Glutamyl-beta-aminopropiononitrile + H2O (R03971, EC 2.3.2.2). Catalysed by gamma-glutamyltranspeptidase / glutathione hydrolase: Dmats_02765, ggt.
* Dhurrin => (S)-4-Hydroxymandelonitrile. Dhurrin + H2O <=> (S)-4-Hydroxymandelonitrile + beta-D-Glucose (R10035, EC 3.2.1.21). Catalysed by beta-glucosidase: Dmats_14310, Dmats_22205, Dmats_24890, Dmats_33880; beta-glucosidase: Dmats_09075, Dmats_10395, Dmats_16615, Dmats_23140, Dmats_29195, Dmats_39720.
* Glycine <=> L-Serine. 5,10-Methylenetetrahydrofolate + Glycine + H2O <=> Tetrahydrofolate + L-Serine (R00945, EC 2.1.2.1). Catalysed by glycine hydroxymethyltransferase: Dmats_06845, Dmats_07430, Dmats_13710.
* Prunasin => Mandelonitrile. Prunasin + H2O <=> Mandelonitrile + D-Glucose (R02558, EC 3.2.1.21). Catalysed by beta-glucosidase: Dmats_14310, Dmats_22205, Dmats_24890, Dmats_33880; beta-glucosidase: Dmats_09075, Dmats_10395, Dmats_16615, Dmats_23140, Dmats_29195, Dmats_39720.
* Amygdalin => Prunasin. Prunasin + D-Glucose <=> Amygdalin + H2O (R02985, EC 3.2.1.21). Catalysed by beta-glucosidase: Dmats_14310, Dmats_22205, Dmats_24890, Dmats_33880; beta-glucosidase: Dmats_09075, Dmats_10395, Dmats_16615, Dmats_23140, Dmats_29195, Dmats_39720.
* Lotaustralin => (2R)-2-Hydroxy-2-methylbutanenitrile. Lotaustralin + H2O <=> (2R)-2-Hydroxy-2-methylbutanenitrile + beta-D-Glucose (R10039, EC 3.2.1.21). Catalysed by beta-glucosidase: Dmats_14310, Dmats_22205, Dmats_24890, Dmats_33880; beta-glucosidase: Dmats_09075, Dmats_10395, Dmats_16615, Dmats_23140, Dmats_29195, Dmats_39720.
* Linamarin => Acetone cyanohydrin. Linamarin + H2O <=> Acetone cyanohydrin + beta-D-Glucose (R10040, EC 3.2.1.21). Catalysed by beta-glucosidase: Dmats_14310, Dmats_22205, Dmats_24890, Dmats_33880; beta-glucosidase: Dmats_09075, Dmats_10395, Dmats_16615, Dmats_23140, Dmats_29195, Dmats_39720.
